Cardiolipin Biosynthesis CL(13:0/i-13:0/16:0/22:0) (SMP0271431)

Organism: Mus musculus
Category: Metabolite Pathway / Metabolic

Description:
Cardiolipin (CL) is an important component of the inner mitochondrial membrane where it constitutes about 20% of the total lipid composition. It is essential for the optimal function of numerous enzymes that are involved in mitochondrial energy metabolism (Wikipedia). Cardiolipin biosynthesis occurs mainly in the mitochondria, but there also exists an alternative synthesis route for CDP-diacylglycerol that takes place in the endoplasmic reticulum. This second route may supplement this pathway. All membrane-localized enzymes are coloured dark green in the image. First, dihydroxyacetone phosphate (or glycerone phosphate) from glycolysis is used by the cytosolic enzyme glycerol-3-phosphate dehydrogenase [NAD(+)] to synthesize sn-glycerol 3-phosphate. Second, the mitochondrial outer membrane enzyme glycerol-3-phosphate acyltransferase esterifies an acyl-group to the sn-1 position of sn-glycerol 3-phosphate to form 1-acyl-sn-glycerol 3-phosphate (lysophosphatidic acid or LPA). Third, the enzyme 1-acyl-sn-glycerol-3-phosphate acyltransferase converts LPA into phosphatidic acid (PA or 1,2-diacyl-sn-glycerol 3-phosphate) by esterifying an acyl-group to the sn-2 position of the glycerol backbone. PA is then transferred to the inner mitochondrial membrane to continue cardiolipin synthesis. Fourth, magnesium-dependent phosphatidate cytidylyltransferase catalyzes the conversion of PA into CDP-diacylglycerol. Fifth, CDP-diacylglycerol--glycerol-3-phosphate 3-phosphatidyltransferase synthesizes phosphatidylglycerophosphate (PGP). Sixth, phosphatidylglycerophosphatase and protein-tyrosine phosphatase dephosphorylates PGP to form phosphatidylglycerol (PG). Last, cardiolipin synthase catalyzes the synthesis of cardiolipin by transferring a phosphatidyl group from a second CDP-diacylglycerol to PG. It requires a divalent metal cation cofactor.

References:
PMID 3027100, PMID 3755721, PMID 3015943, PMID 1721057, PMID 16682971, PMID 16141072